One subsystem of Path2Models BMID000000142407, a genome-scale metabolic model of Helicobacter pylori (strain ATCC 700392 / 26695): 38 reactions and 34 genes.
The model assigns no subsystems; reactions are grouped by the KEGG pathway of their KEGG reaction, so a group may be only a fragment of its pathway. Arrows are two-way because the pipeline did not curate directions.

reaction | equation | compartment | EC | gene rule | PMID
ATP:UMP phosphotransferase | UDP + ADP ⇌ ATP + UMP(2-) | intracellular | 2.7.4.14, 2.7.4.22, 2.7.4.25, 2.7.4.4 | C694_03990 | -
Uridine 5'-monophosphate phosphohydrolase | H2O + UMP(2-) ⇌ uridine + phosphate | intracellular | 3.1.3.1, 3.1.3.2, 3.1.3.25, 3.1.3.31, 3.1.3.5, 3.1.4.16 | C694_04785 | -
orotidine-5'-phosphate carboxy-lyase (UMP-forming) | H(+) + orotidine 5'-phosphate(3-) ⇌ CO(2) + UMP(2-) | intracellular | 4.1.1.23 | C694_00025 | -
(S)-dihydroorotate:fumarate oxidoreductase | orotate + succinate(2-) ⇌ (S)-dihydroorotate + fumarate(2-) | intracellular | 1.3.98.1 | C694_05235 | -
(S)-dihydroorotate amidohydrolase | H2O + (S)-dihydroorotate ⇌ H(+) + N-carbamoyl-L-aspartate(2-) | intracellular | 3.5.2.3 | C694_01345 or C694_02995 | -
carbamoyl-phosphate:L-aspartate carbamoyltransferase | H(+) + N-carbamoyl-L-aspartate(2-) + phosphate ⇌ carbamoyl phosphate(2-) + L-aspartate(1-) | intracellular | 2.1.3.2 | C694_05600 | -
hydrogen-carbonate:L-glutamine amido-ligase (ADP-forming, carbamate-phosphorylating) | H2O + 2 ATP + L-glutamine zwitterion + bicarbonate ⇌ 2 H(+) + carbamoyl phosphate(2-) + 2 ADP + L-glutamate + phosphate | intracellular | 6.3.5.5 | C694_04730 or C694_06385 | -
UTP:L-glutamine amido-ligase (ADP-forming) | 2 H(+) + CTP(3-) + ADP + L-glutamate + phosphate ⇌ UTP (3-) + H2O + ATP + L-glutamine zwitterion | intracellular | 6.3.4.2 | C694_01770 | -
UTP:RNA uridylyltransferase | diphosphate(3-) + A 3'-phosphopolynucleotide ⇌ UTP (3-) + A 3'-phosphopolynucleotide | intracellular | 2.7.7.48, 2.7.7.52, 2.7.7.6 | C694_03985 or C694_06195 or C694_06680 | -
polyribonucleotide:phosphate uridylyltransferase | UDP + A 3'-phosphopolynucleotide ⇌ A 3'-phosphopolynucleotide + phosphate | intracellular | 2.7.7.8 | C694_06275 | -
CTP:RNA cytidylyltransferase (DNA-directed) | A 3'-phosphopolynucleotide + CTP(3-) ⇌ diphosphate(3-) + A 3'-phosphopolynucleotide | intracellular | 2.7.7.48, 2.7.7.6 | C694_03985 or C694_06195 or C694_06680 | -
polyribonucleotide:phosphate cytidylyltransferase | CDP + A 3'-phosphopolynucleotide ⇌ A 3'-phosphopolynucleotide + phosphate | intracellular | 2.7.7.8 | C694_06275 | -
Orotidine-5'-phosphate:diphosphate phospho-alpha-D-ribosyl-transferase | orotate + 5-phosphoribosyl diphosphate ⇌ diphosphate(3-) + orotidine 5'-phosphate(3-) | intracellular | 2.4.2.10 | C694_06495 | -
Deoxycytidine triphosphate:DNA deoxynucleotidyltransferase (DNA-directed) | diphosphate(3-) + DNA ⇌ dCTP(3-) + DNA | intracellular | 2.7.7.7 | C694_02570 or C694_03690 or C694_05290 or C694_06355 or C694_06445 or C694_07160 or C694_07560 or C694_07610 | -
ATP:dCDP phosphotransferase | H(+) + ATP + dCDP ⇌ dCTP(3-) + ADP | intracellular | 2.7.4.6 | C694_00985 | -
dCTP aminohydrolase | H(+) + H2O + dCTP(3-) ⇌ NH4(+) + dUTP(3-) | intracellular | 3.5.4.13, 3.5.4.14 | C694_01890 | -
dUTP nucleotidohydrolase | H2O + dUTP(3-) ⇌ H(+) + diphosphate(3-) + dUMP | intracellular | 3.6.1.19, 3.6.1.23 | C694_04430 | -
5,10-methylenetetrahydrofolate,NADPH:dUMP C-methyltransferase | H(+) + (6R)-5,10-methylenetetrahydrofolate + dUMP + NADPH ⇌ dTMP + NADP(+) + (6S)-5,6,7,8-tetrahydrofolate | intracellular | 2.1.1.148 | C694_07940 | -
ATP:dTMP phosphotransferase | dTDP + ADP ⇌ dTMP + ATP | intracellular | 2.7.4.12, 2.7.4.9 | C694_07630 | -
Thymidylate 5'-phosphohydrolase | H2O + dTMP ⇌ thymidine + phosphate | intracellular | 3.1.3.35, 3.1.3.5 | C694_04785 | -
NADPH:oxidized-thioredoxin oxidoreductase | H(+) + thioredoxin disulfide + NADPH ⇌ thioredoxin + NADP(+) | intracellular | 1.6.4.5, 1.8.1.9 | C694_04225 or C694_06010 | -
2'-Deoxyuridine 5'-diphosphate:oxidized-thioredoxin 2'-oxidoreductase | thioredoxin + UDP ⇌ thioredoxin disulfide + H2O + dUDP | intracellular | 1.17.4.1 | C694_01845 or C694_03505 | -
ATP:dUDP phosphotransferase | H(+) + ATP + dUDP ⇌ dUTP(3-) + ADP | intracellular | 2.7.4.6 | C694_00985 | -
ATP:dUMP phosphotransferase | dUDP + ADP ⇌ dUMP + ATP | intracellular | 2.7.4.14, 2.7.4.22, 2.7.4.25, 2.7.4.4, 2.7.4.9, 2.7.4.- | C694_07630 | -
2'-Deoxycytidine diphosphate:oxidized-thioredoxin 2'-oxidoreductase | thioredoxin + CDP ⇌ thioredoxin disulfide + H2O + dCDP | intracellular | 1.17.4.1 | C694_01845 or C694_03505 | -
deoxythymidine triphosphate:DNA deoxynucleotidyltransferase (DNA-directed) | diphosphate(3-) + DNA ⇌ dTTP(3-) + DNA | intracellular | 2.7.7.7 | C694_02570 or C694_03690 or C694_05290 or C694_06355 or C694_06445 or C694_07160 or C694_07560 or C694_07610 | -
ATP:dTDP phosphotransferase | H(+) + dTDP + ATP ⇌ dTTP(3-) + ADP | intracellular | 2.7.4.6 | C694_00985 | -
CTP aminohydrolase | H(+) + H2O + CTP(3-) ⇌ UTP (3-) + NH4(+) | intracellular | 3.5.4.13 | C694_01890 | -
UTP:ammonia ligase (ADP-forming) | 2 H(+) + CTP(3-) + ADP + phosphate ⇌ UTP (3-) + NH4(+) + ATP | intracellular | 6.3.4.2 | C694_01770 | -
ATP:UDP phosphotransferase | H(+) + UDP + ATP ⇌ UTP (3-) + ADP | intracellular | 2.7.4.6 | C694_00985 | -
(S)-dihydroorotate:quinone oxidoreductase | orotate + a quinol ⇌ a quinone + (S)-dihydroorotate | intracellular | 1.3.5.2 | C694_05235 | -
(S)-dihydroorotate:NAD+ oxidoreductase | H(+) + NADH(2-) + orotate ⇌ (S)-dihydroorotate + NAD(+) | intracellular | 1.3.1.14, 1.3.3.2, 1.3.99.11 | C694_05235 | -
ATP:CDP phosphotransferase | H(+) + CDP + ATP ⇌ CTP(3-) + ADP | intracellular | 2.7.4.3, 2.7.4.6 | C694_00985 | -
Cytidine-5'-monophosphate phosphohydrolase | H2O + CMP ⇌ cytidine + phosphate | intracellular | 3.1.3.1, 3.1.3.2, 3.1.3.5 | C694_04785 | -
2'-Deoxycytidine 5'-monophosphate phosphohydrolase | H2O + dCMP(2-) ⇌ 2'-deoxycytidine + phosphate | intracellular | 3.1.3.-, 3.1.3.5 | C694_04785 | -
deoxyuridine:orthophosphate 2-deoxy-D-ribosyltransferase | 2'-deoxyuridine + phosphate ⇌ uracil + 2-deoxy-alpha-D-ribose 1-phosphate(2-) | intracellular | 2.4.2.1, 2.4.2.2, 2.4.2.23, 2.4.2.4 | C694_06090 | -
2',3'-Cyclic UMP 3'-nucleotidohydrolase | H2O + 2',3'-cyclic UMP ⇌ H(+) + 3'-UMP | intracellular | 3.1.4.16 | C694_00515 | -
2',3'-Cyclic CMP 3'-nucleotidohydrolase | H2O + 2',3'-cyclic CMP ⇌ H(+) + 3'-CMP | intracellular | 3.1.4.16 | C694_00515 | -

Genes: C694_01845, C694_03505, C694_03990, C694_07940, C694_04730, C694_06385, C694_05600, C694_01345, C694_02995, C694_05235, C694_06495, C694_06275, C694_03985, C694_06195, C694_06680, C694_00985, C694_01890, C694_01770, C694_04785, C694_04225, C694_06010, C694_02570, C694_03690, C694_05290, C694_06355, C694_06445, C694_07160, C694_07560, C694_07610, C694_04430, C694_07630, C694_06090, C694_00025, C694_00515

Subsystem: Pyrimidine metabolism